Alanine, aspartate and glutamate metabolism in Coriobacterium glomerans (strain ATCC 49209 / DSM 20642 / JCM 10262 / PW2)
Subsystem of Path2Models BMID000000140448, a genome-scale metabolic model of Coriobacterium glomerans (strain ATCC 49209 / DSM 20642 / JCM 10262 / PW2). It holds 21 reactions and 36 genes.
The model assigns no subsystems; reactions are grouped by the KEGG pathway of their KEGG reaction, so a group may be only a fragment of its pathway. Arrows are two-way because the pipeline did not curate directions.

reaction | equation | compartment | EC | gene rule | PMID
5-phosphoribosylamine:diphosphate phospho-alpha-D-ribosyltransferase (glutamate-amidating) | H2O + L-glutamine zwitterion + 5-phosphoribosyl diphosphate <=> diphosphate(3-) + 5-phosphonato-D-ribosylaminium(1-) + L-glutamate | intracellular | 2.4.2.14 | Corgl_1757 or MetaCyc_GH6A_1807_MONOMER | -
hydrogen-carbonate:L-glutamine amido-ligase (ADP-forming, carbamate-phosphorylating) | H2O + 2 ATP + L-glutamine zwitterion + bicarbonate <=> 2 H(+) + carbamoyl phosphate(2-) + 2 ADP + L-glutamate + phosphate | intracellular | 6.3.5.5 | Corgl_1768 or Corgl_1769 or MetaCyc_GH6A_1818_MONOMER or MetaCyc_GH6A_1819_MONOMER | -
carbamoyl-phosphate:L-aspartate carbamoyltransferase | H(+) + N-carbamoyl-L-aspartate(2-) + phosphate <=> carbamoyl phosphate(2-) + L-aspartate(1-) | intracellular | 2.1.3.2 | Corgl_1031 or MetaCyc_GH6A_1059_MONOMER | -
IMP:L-aspartate ligase (GDP-forming) | H(+) + IMP(2-) + L-aspartate(1-) + GTP <=> 2 H(+) + GDP(2-) + N(6)-(1,2-dicarboxylatoethyl)-AMP(4-) + phosphate | intracellular | 6.3.4.4 | Corgl_1776 or MetaCyc_GH6A_1826_MONOMER | -
N6-(1,2-dicarboxyethyl)AMP AMP-lyase (fumarate-forming) | AMP + fumarate(2-) <=> N(6)-(1,2-dicarboxylatoethyl)-AMP(4-) | intracellular | 4.3.2.2 | Corgl_0035 or MetaCyc_GH6A_36_MONOMER | -
L-aspartate:L-glutamine amido-ligase (AMP-forming) | H2O + ATP + L-glutamine zwitterion + L-aspartate(1-) <=> H(+) + diphosphate(3-) + AMP + L-asparagine zwitterion + L-glutamate | intracellular | 6.3.5.4 | Corgl_0161 or Corgl_0285 or Corgl_1746 or MetaCyc_GH6A_166_MONOMER | -
L-Asparagine amidohydrolase | NH4(+) + L-aspartate(1-) <=> L-asparagine zwitterion + H2O | intracellular | 3.5.1.1, 3.5.1.38, 3.5.5.4 | Corgl_0285 or Corgl_0161 or MetaCyc_GH6A_294_MONOMER | -
L-aspartate:ammonia ligase (AMP-forming) | H(+) + diphosphate(3-) + AMP + L-asparagine zwitterion <=> NH4(+) + ATP + L-aspartate(1-) | intracellular | 6.3.1.1, 6.3.5.4 | Corgl_0161 or Corgl_0285 or MetaCyc_GH6A_166_MONOMER | -
aspartate racemase | D-aspartate(1-) <=> L-aspartate(1-) | intracellular | 5.1.1.13 | Corgl_0725 or MetaCyc_GH6A_744_MONOMER | -
L-Aspartate:2-oxoglutarate aminotransferase | oxaloacetate + L-glutamate <=> 2-oxoglutarate + L-aspartate(1-) | intracellular | 2.6.1.1 | Corgl_0545 or MetaCyc_GH6A_558_MONOMER | -
L-Glutamate:NADP+ oxidoreductase (transaminating) | H(+) + 2-oxoglutarate + L-glutamine zwitterion + NADPH <=> NADP(+) + 2 L-glutamate | intracellular | 1.4.1.13 | Corgl_1746 or Corgl_0545 or Corgl_0794 or Corgl_0803 or Corgl_0161 | -
L-glutamate:NAD+ oxidoreductase (transaminating) | H(+) + NADH(2-) + 2-oxoglutarate + L-glutamine zwitterion <=> NAD(+) + 2 L-glutamate | intracellular | 1.4.1.14 | Corgl_1746 or Corgl_0545 or Corgl_0794 or Corgl_0803 or Corgl_0161 | -
L-glutamate:NAD+ oxidoreductase (deaminating) | H2O + NAD(+) + L-glutamate <=> H(+) + NADH(2-) + NH4(+) + 2-oxoglutarate | intracellular | 1.4.1.2, 1.4.1.3, 1.4.1.4 | Corgl_0794 or Corgl_0803 or Corgl_0545 or Corgl_1746 | -
L-Glutamate:NADP+ oxidoreductase (deaminating) | H2O + NADP(+) + L-glutamate <=> H(+) + NH4(+) + 2-oxoglutarate + NADPH | intracellular | 1.4.1.13, 1.4.1.2, 1.4.1.3, 1.4.1.4 | Corgl_0794 or Corgl_0803 or Corgl_0545 or Corgl_1746 or MetaCyc_GH6A_814_MONOMER or MetaCyc_GH6A_825_MONOMER | -
L-Alanine:2-oxoglutarate aminotransferase | pyruvate + L-glutamate <=> 2-oxoglutarate + L-alanine zwitterion | intracellular | 2.6.1.2 | Corgl_0545 | -
L-Glutamate:ammonia ligase (ADP-forming) | H(+) + L-glutamine zwitterion + ADP + phosphate <=> NH4(+) + ATP + L-glutamate | intracellular | 6.3.1.2 | Corgl_1417 or Corgl_1455 or MetaCyc_GH6A_1466_MONOMER or MetaCyc_GH6A_1504_MONOMER | -
L-glutamine:D-fructose-6-phosphate isomerase (deaminating) | L-glutamine zwitterion + beta-D-fructofuranose 6-phosphate(2-) <=> 2-ammonio-2-deoxy-D-glucopyranose 6-phosphate(1-) + L-glutamate | intracellular | 2.6.1.16 | Corgl_0081 or Corgl_1423 or MetaCyc_GH6A_83_MONOMER or MetaCyc_GH6A_1765_MONOMER | -
L-Glutamine amidohydrolase | H2O + L-glutamine zwitterion <=> NH4(+) + L-glutamate | intracellular | 1.4.1.13, 1.4.7.1, 3.5.1.2, 3.5.1.38, 4.3.3.6, 6.3.5.4, 6.3.5.5 | Corgl_1417 or Corgl_1455 or MetaCyc_GH6A_166_MONOMER or MetaCyc_GH6A_1818_MONOMER or MetaCyc_GH6A_1819_MONOMER | -
Carbon-dioxide:ammonia ligase (ADP-forming,carbamate-phosphorylating) | 3 H(+) + carbamoyl phosphate(2-) + 2 ADP + phosphate <=> CO(2) + NH4(+) + H2O + 2 ATP | intracellular | 6.3.4.16 | Corgl_1631 or MetaCyc_GH6A_1818_MONOMER or MetaCyc_GH6A_1819_MONOMER | -
L-Citrulline:L-aspartate ligase (AMP-forming) | H(+) + diphosphate(3-) + AMP + (N(omega)-L-arginino)succinate(1-) <=> L-citrulline zwitterion + ATP + L-aspartate(1-) | intracellular | 6.3.4.5 | - | -
2-(Nomega-L-arginino)succinate arginine-lyase (fumarate-forming) | L-argininium(1+) + fumarate(2-) <=> (N(omega)-L-arginino)succinate(1-) | intracellular | 4.3.2.1 | Corgl_1206 or MetaCyc_GH6A_1243_MONOMER | -